Organism: Homo sapiens
Category: Metabolic

## Reactions and transport
1. NADH + Dihydroxyacetone phosphate + Hydrogen Ion => NAD + Glycerol 3-phosphate; catalysed by Glycerol-3-phosphate dehydrogenase [NAD(+)], cytoplasmic (GPD1)
2. Eicosanoyl-CoA + Glycerol 3-phosphate => Coenzyme A + LPA(20:0/0:0); catalysed by Glycerol-3-phosphate acyltransferase 1, mitochondrial (GPAM)
3. LPA(20:0/0:0) + alpha-Linolenoyl-CoA => Coenzyme A + PA(20:0/18:3(9Z,12Z,15Z)); catalysed by 1-acyl-sn-glycerol-3-phosphate acyltransferase alpha (AGPAT1)
4. Water + PA(20:0/18:3(9Z,12Z,15Z)) => DG(20:0/18:3(9Z,12Z,15Z)/0:0) + Phosphate; catalysed by Phosphatidate phosphatase LPIN1 (LPIN1)
5. Osbondoyl-CoA + DG(20:0/18:3(9Z,12Z,15Z)/0:0) => Coenzyme A + TG(20:0/18:3(9Z,12Z,15Z)/22:5(4Z,7Z,10Z,13Z,16Z)); catalysed by Diacylglycerol O-acyltransferase 1 (DGAT1)

## Linked pathways
Glycolysis via Dihydroxyacetone phosphate

## Proteins
Glycerol-3-phosphate acyltransferase 1, mitochondrial (GPAM, Q9HCL2); Glycerol-3-phosphate dehydrogenase [NAD(+)], cytoplasmic (GPD1, P21695); 1-acyl-sn-glycerol-3-phosphate acyltransferase alpha (AGPAT1, Q99943); Diacylglycerol O-acyltransferase 1 (DGAT1, O75907); Phosphatidate phosphatase LPIN1 (LPIN1, Q14693)

## Metabolites
Coenzyme A; DG(20:0/18:3(9Z,12Z,15Z)/0:0); Dihydroxyacetone phosphate; Eicosanoyl-CoA; Glycerol 3-phosphate; Hydrogen Ion; LPA(20:0/0:0); NAD; NADH; Osbondoyl-CoA; PA(20:0/18:3(9Z,12Z,15Z)); Phosphate; TG(20:0/18:3(9Z,12Z,15Z)/22:5(4Z,7Z,10Z,13Z,16Z)); Water; alpha-Linolenoyl-CoA

## Description
A triglyceride (TG, triacylglycerol, TAG, or triacylglyceride) is an ester derived from glycerol and three fatty acids. Triglycerides are the main constituents of body fat in humans and other animals, as well as vegetable fat. They are also present in the blood to enable the bidirectional transference of adipose fat and blood glucose from the liver, and are a major component of human skin oils. (Wikipedia) De novo biosynthesis of triglycerides is also known as the phosphatidic acid pathway, and it is mainly associated with the liver and adipose tissue. All membrane-localized enzymes are coloured dark green in the image. First, dihydroxyacetone phosphate (or glycerone phosphate) from glycolysis is used by the cytosolic enzyme glycerol-3-phosphate dehydrogenase [NAD(+)] to synthesize sn-glycerol 3-phosphate. Second, the mitochondrial outer membrane enzyme glycerol-3-phosphate acyltransferase esterifies an acyl-group to the sn-1 position of sn-glycerol 3-phosphate to form 1-acyl-sn-glycerol 3-phosphate (lysophosphatidic acid or LPA). The next three steps are localized to the endoplasmic reticulum membrane. The enzyme 1-acyl-sn-glycerol-3-phosphate acyltransferase converts LPA into phosphatidic acid (1,2-diacyl-sn-glycerol 3-phosphate) by esterifying an acyl-group to the sn-2 position of the glycerol backbone. Next, magnesium-dependent phosphatidate phosphatase catalyzes the conversion of phosphatidic acid into diacylglycerol. Last, the enzyme diacylglycerol O-acyltransferase synthesizes triacylglycerol from diacylglycerol and a fatty acyl-CoA.

## References
PMID 18238778, PMID 21873652, PMID 16214399, PMID 8944226, PMID 24549054, PMID 7772607, PMID 14702039, PMID 17974005

Pathway: De Novo Triacylglycerol Biosynthesis TG(20:0/18:3(9Z,12Z,15Z)/22:5(4Z,7Z,10Z,13Z,16Z)) (SMP0019356, PW020231)